One subsystem of Lreu_ca (Lactobacillus_reuteri_MM41A_GEM), a genome-scale metabolic model of Limosilactobacillus reuteri: 14 reactions and 17 genes.
The model file names no subsystems; reactions are grouped by the subsystem or pathway that their identifiers have in BiGG, VMH, KEGG or MetaCyc, so a group may be only a fragment of its pathway.

1. L-Lactate dehydrogenase (ubiquinone), EC 1.1.2.3
   L-Lactate + Ubiquinone-8 -> Pyruvate + Ubiquinol-8  (cytosol)
   Genes: G_MBLCLPDI_00404 and G_MBLCLPDI_00405 and G_MBLCLPDI_00406

2. NADH dehydrogenase (ubiquinone-8 )
   H+ + Nicotinamide adenine dinucleotide - reduced + Ubiquinone-8 -> Nicotinamide adenine dinucleotide + Ubiquinol-8  (cytosol)
   Genes: G_MBLCLPDI_00559 and G_MBLCLPDI_01420

3. NADPH Quinone Reductase (Ubiquinone-8)
   H+ + Nicotinamide adenine dinucleotide phosphate - reduced + Ubiquinone-8 -> Nicotinamide adenine dinucleotide phosphate + Ubiquinol-8  (cytosol)
   Genes: G_MBLCLPDI_01826

4. Nitrate reductase (Ubiquinol-8)
   2 H+ [cytosol] + Nitrate [cytosol] + Ubiquinol-8 [cytosol] -> H2O [cytosol] + Nitrite [cytosol] + Ubiquinone-8 [cytosol] + 2 H+ [extracellular space]
   Genes: G_MBLCLPDI_01100 or (G_MBLCLPDI_01100 and G_MBLCLPDI_01101 and G_MBLCLPDI_01102 and G_MBLCLPDI_01103)

5. QRr
   H+ + Nicotinamide adenine dinucleotide phosphate - reduced + Ubiquinone -> Nicotinamide adenine dinucleotide phosphate + Ubiquinol  (cytosol)
   Genes: G_MBLCLPDI_01826

6. Thioredoxin reductase (NADPH), EC 1.8.1.9
   H+ + Nicotinamide adenine dinucleotide phosphate - reduced + Oxidized thioredoxin -> Nicotinamide adenine dinucleotide phosphate + Reduced thioredoxin  (cytosol)
   Genes: G_MBLCLPDI_00407 or G_MBLCLPDI_00589 or G_MBLCLPDI_01198 or G_MBLCLPDI_01387 or G_MBLCLPDI_01813 or G_MBLCLPDI_01983

7. Cytochrome oxidase bd (menaquinol-8: 2 protons) (periplasm)
   2 H+ [cytosol] + Menaquinol 8 [cytosol] + 0.5 O2 [cytosol] -> H2O [cytosol] + Menaquinone 8 [cytosol] + 2 H+ [periplasm]
   Genes: G_MBLCLPDI_00557

8. L-Lactate dehydrogenase (menaquinone), EC 1.1.2.3
   L-Lactate + Menaquinone 8 -> Menaquinol 8 + Pyruvate  (cytosol)
   Genes: G_MBLCLPDI_00404 and G_MBLCLPDI_00405 and G_MBLCLPDI_00406

9. Nitrate reductase (Menaquinol-8)
   2 H+ [cytosol] + Menaquinol 8 [cytosol] + Nitrate [cytosol] -> H2O [cytosol] + Menaquinone 8 [cytosol] + Nitrite [cytosol] + 2 H+ [extracellular space]
   Genes: G_MBLCLPDI_01100 or (G_MBLCLPDI_01100 and G_MBLCLPDI_01101 and G_MBLCLPDI_01102 and G_MBLCLPDI_01103)

10. NADH dehydrogenase (menaquinone-8 & 0 protons)
   H+ + Menaquinone 8 + Nicotinamide adenine dinucleotide - reduced -> Menaquinol 8 + Nicotinamide adenine dinucleotide  (cytosol)
   Genes: G_MBLCLPDI_00559 and G_MBLCLPDI_01420

11. NADH dehydrogenase (menaquinone-8 & 2 protons), EC 1.6.5.3
   3 H+ [cytosol] + Menaquinone 8 [cytosol] + Nicotinamide adenine dinucleotide - reduced [cytosol] -> Menaquinol 8 [cytosol] + Nicotinamide adenine dinucleotide [cytosol] + 2 H+ [extracellular space]
   Genes: G_MBLCLPDI_00559 and G_MBLCLPDI_01420

12. Dimethyl sulfoxide reductase (Demethylmenaquinol 8)
   2-Demethylmenaquinol 8 [cytosol] + Dimethyl sulfoxide [extracellular space] -> 2-Demethylmenaquinone 8 [cytosol] + Dimethyl sulfide [extracellular space] + H2O [extracellular space]

13. NADH dehydrogenase (demethylmenaquinone-8 & 2.8 protons), EC 1.6.5.3
   2-Demethylmenaquinone 8 [cytosol] + 3.8 H+ [cytosol] + Nicotinamide adenine dinucleotide - reduced [cytosol] -> 2-Demethylmenaquinol 8 [cytosol] + Nicotinamide adenine dinucleotide [cytosol] + 2.8 H+ [extracellular space]
   Genes: G_MBLCLPDI_00559 and G_MBLCLPDI_01420

14. NADH dehydrogenase (demethylmenaquinone-8 & 0 protons)
   2-Demethylmenaquinone 8 + H+ + Nicotinamide adenine dinucleotide - reduced -> 2-Demethylmenaquinol 8 + Nicotinamide adenine dinucleotide  (cytosol)
   Genes: G_MBLCLPDI_00559 and G_MBLCLPDI_01420

Subsystem: Oxidative Phosphorylation